One subsystem of Path2Models BMID000000140248, a genome-scale metabolic model of Streptomyces coelicolor (strain ATCC BAA-471 / A3(2) / M145): 4 reactions and 4 genes.
The model assigns no subsystems; reactions are grouped by the KEGG pathway of their KEGG reaction, so a group may be only a fragment of its pathway. Arrows are two-way because the pipeline did not curate directions.

reaction | equation | compartment | EC | gene rule | PMID
R06883 | H2O + 1,2-bis(4-hydroxyphenyl)propan-2-ol + NAD(+) <=> H(+) + NADH(2-) + bisphenol A + dioxygen | intracellular | 1.14.-.- | SCO0583 or SCO3099 or SCO3770 or SCO7417 | -
R06888 | H2O + 2,3-Bis(4-hydroxyphenyl)-1,2-propanediol + NAD(+) <=> H(+) + NADH(2-) + 2,2-bis(4-hydroxyphenyl)-1-propanol + dioxygen | intracellular | 1.14.-.- | SCO0583 or SCO3099 or SCO3770 or SCO7417 | -
R09102 | Bis(4-hydroxyphenyl)methane <=> Bis(4-hydroxyphenyl)methanol | intracellular | 1.14.-.- | SCO0583 or SCO3099 or SCO3770 or SCO7417 | -
R09104 | 4,4'-Dihydroxybenzophenone <=> 4-Hydroxyphenyl-4-hydroxybenzoate | intracellular | 1.14.-.- | SCO0583 or SCO3099 or SCO3770 or SCO7417 | -

Genes: SCO0583, SCO3099, SCO3770, SCO7417

Subsystem: Bisphenol degradation